De Novo Triacylglycerol Biosynthesis TG(18:1(11Z)/24:0/24:1(15Z)) (SMP0066371, PW067381)

Organism: Mus musculus
Category: Metabolic

Description
A triglyceride (TG, triacylglycerol, TAG, or triacylglyceride) is an ester derived from glycerol and three fatty acids. Triglycerides are the main constituents of body fat in humans and other animals, as well as vegetable fat. They are also present in the blood to enable the bidirectional transference of adipose fat and blood glucose from the liver, and are a major component of human skin oils (Wikipedia). De novo biosynthesis of triglycerides is also known as the phosphatidic acid pathway, and it is mainly associated with the liver and adipose tissue. All membrane-localized enzymes are coloured dark green in the image. First, dihydroxyacetone phosphate (or glycerone phosphate) from glycolysis is used by the cytosolic enzyme glycerol-3-phosphate dehydrogenase [NAD(+)] to synthesize sn-glycerol 3-phosphate. Second, the mitochondrial outer membrane enzyme glycerol-3-phosphate acyltransferase esterifies an acyl-group to the sn-1 position of sn-glycerol 3-phosphate to form 1-acyl-sn-glycerol 3-phosphate (lysophosphatidic acid or LPA). The next three steps are localized to the endoplasmic reticulum membrane. The enzyme 1-acyl-sn-glycerol-3-phosphate acyltransferase converts LPA into phosphatidic acid (1,2-diacyl-sn-glycerol 3-phosphate) by esterifying an acyl-group to the sn-2 position of the glycerol backbone. Next, magnesium-dependent phosphatidate phosphatase catalyzes the conversion of phosphatidic acid into diacylglycerol. Last, the enzyme diacylglycerol O-acyltransferase synthesizes triacylglycerol from diacylglycerol and a fatty acyl-CoA.

Reactions and transport
1. NADH + Dihydroxyacetone phosphate + Hydrogen Ion => NAD + Glycerol 3-phosphate; catalyst: Glycerol-3-phosphate dehydrogenase [NAD(+)], cytoplasmic (Gpd1)
2. Glycerol 3-phosphate + cis-Vaccenoyl-CoA => Coenzyme A + LPA(18:1(11Z)/0:0); catalyst: Glycerol-3-phosphate acyltransferase 1, mitochondrial (Gpam)
3. Transport: LPA(18:1(11Z)/0:0) [Mitochondrial Outer Membrane] => LPA(18:1(11Z)/0:0) [Endoplasmic Reticulum Membrane]
4. Tetracosanoyl-CoA + LPA(18:1(11Z)/0:0) => Coenzyme A + PA(18:1(11Z)/24:0); catalyst: 1-acyl-sn-glycerol-3-phosphate acyltransferase beta (Agpat2)
5. Water + PA(18:1(11Z)/24:0) => DG(18:1(11Z)/24:0/0:0) + Phosphate; catalyst: Phosphatidate phosphatase LPIN1 (Lpin1)
6. Nervonoyl-CoA + DG(18:1(11Z)/24:0/0:0) => Coenzyme A + TG(18:1(11Z)/24:0/24:1(15Z)); catalyst: Diacylglycerol O-acyltransferase 1 (Dgat1)

Linked pathways
Glycolysis via Dihydroxyacetone phosphate

Proteins
Diacylglycerol O-acyltransferase 1 (Dgat1, Q9Z2A7); Glycerol-3-phosphate acyltransferase 1, mitochondrial (Gpam, Q61586); Phosphatidate phosphatase LPIN1 (Lpin1, Q91ZP3); 1-acyl-sn-glycerol-3-phosphate acyltransferase beta (Agpat2, Q8K3K7); Glycerol-3-phosphate dehydrogenase [NAD(+)], cytoplasmic (Gpd1, P13707)

Metabolites
Coenzyme A; DG(18:1(11Z)/24:0/0:0); Dihydroxyacetone phosphate; Glycerol 3-phosphate; Hydrogen Ion; LPA(18:1(11Z)/0:0); NAD; NADH; Nervonoyl-CoA; PA(18:1(11Z)/24:0); Phosphate; TG(18:1(11Z)/24:0/24:1(15Z)); Tetracosanoyl-CoA; Water; cis-Vaccenoyl-CoA